bile acid biosynthesis, neutral pathway in an organism or community that the file does not name
Subsystem of Fischerella-sp-NIES-3754 (paromita98/RECONSTRUCTION-OF-GENOME-SCALE-METABOLIC-MODEL), a genome-scale metabolic model of an organism or community that the file does not name. It holds 12 reactions.

1. Androsterone:NAD+ oxidoreductase (rxn01793_c0), EC 1.1.1.213
   NAD + Androsterone <-> H+ + NADH + Androstanedione  (cytosol)

2. Androsterone:NADP+ oxidoreductase (rxn01794_c0), EC 1.1.1.213
   NADP + Androsterone <-> H+ + NADPH + Androstanedione  (cytosol)

3. 3alpha,7alpha,12alpha-trihydroxy-5beta-cholanoyl-CoA:propanoyl-CoA C-acyltransferase (rxn02639_c0), EC 2.3.1.176, 2.3.1.154
   Propionyl-CoA + Choloyl-CoA <-> CoA + 3alpha,7alpha,12alpha-Trihydroxy-5beta-24-oxocholestanoyl-CoA  (cytosol)

4. 3alpha,7alpha-Dihydroxy-5beta-cholestane:NAD+ oxidoreductase (B-specific) (rxn03292_c0), EC 1.1.1.213
   NAD + 5beta-Cholestane-3alpha,7alpha-diol <-> H+ + NADH + 7alpha-Hydroxy-5beta-cholestan-3-one  (cytosol)

5. 3alpha,7alpha-Dihydroxy-5beta-cholestane:NADP+ oxidoreductase (B-specific) (rxn03293_c0), EC 1.1.1.213
   NADP + 5beta-Cholestane-3alpha,7alpha-diol <-> H+ + NADPH + 7alpha-Hydroxy-5beta-cholestan-3-one  (cytosol)

6. 3alpha,7alpha,12alpha-Trihydroxy-5beta-cholestane:NAD+ oxidoreductase (B-specific) (rxn03295_c0), EC 1.1.1.213
   NAD + 3alpha,7alpha,12alpha-Trihydroxycoprostane <-> H+ + NADH + 7alpha,12alpha-Dihydroxy-5beta-cholestan-3-one  (cytosol)

7. 3alpha,7alpha,12alpha-Trihydroxy-5beta-cholestane:NADP+ oxidoreductase (B-specific) (rxn03296_c0), EC 1.1.1.213
   NADP + 3alpha,7alpha,12alpha-Trihydroxycoprostane <-> H+ + NADPH + 7alpha,12alpha-Dihydroxy-5beta-cholestan-3-one  (cytosol)

8. 4,8,12-Trimethyltridecanoyl-CoA:propanoyl-CoA C2-4,8,12-trimethyltridecanoyltransferase (rxn03636_c0), EC 2.3.1.176, 2.3.1.154
   Propionyl-CoA + 4,8,12-Trimethyltridecanoyl-CoA <-> CoA + 3-Oxopristanoyl-CoA  (cytosol)

9. 3alpha-hydroxy-5alpha-pregnan-20-one:NADP+ 3-oxidoreductase(A-specific) (rxn14124_c0), EC 1.1.1.213
   H+ + NADPH + 5alpha-Pregnane-3,20-dione <-> NADP + 3-alpha-OH DHP  (cytosol)

10. Propanoyl-CoA:acetyl-CoA C-acyltransferase (rxn14138_c0), EC 2.3.1.176, 2.3.1.154
   Propionyl-CoA + Chenodeoxycholoyl-CoA <-> CoA + 3alpha,7alpha-Dihydroxy-5beta-24-oxocholestanoyl-CoA  (cytosol)

11. 3alpha,21-dihydroxy-5alpha-pregnan-20-one:NADP+ 3-oxidoreductase(A-specific) (rxn14176_c0), EC 1.1.1.213
   H+ + NADPH + Allopregnane-21-ol-3,20-dione <-> NADP + 5-alpha-THDOC  (cytosol)

12. 5alpha-pregnane-3alpha,20alpha-diol:NADP+ oxidoreductase(A-specific) (rxn14375_c0), EC 1.1.1.213
   H+ + NADPH + Allopregnan-20alpha-ol-3-one <-> NADP + Allopregnane-3alpha,20alpha-diol  (cytosol)